One subsystem of GCA_002959915.1 (dienerlab/2026_strain_course), a genome-scale metabolic model of an organism or community that the file does not name: 75 reactions and 5 genes.

reaction | equation | compartment | EC | gene rule | PMID
Dodecanoyl-[acyl-carrier protein]:malonyl-CoA C-acyltransferase(decarboxylating, oxoacyl- and enoyl-reducing) | H+ + NADH + (2E)-Dodecenoyl-[acp] → NAD + Dodecanoyl-ACP | cytosol | 1.3.1.9 | PPDE01000008_1_87 or PPDE01000008_1_94 | -
dodecanoyl-[acyl-carrier-protein]:malonyl-[acyl-carrier-protein] C-acyltransferase (decarboxylating) | H+ + Dodecanoyl-ACP + Malonyl-acyl-carrierprotein- → CO2 + 3-oxotetradecanoyl-acp + ACP | cytosol | 2.3.1.179, 2.3.1.41 | PPDE01000008_1_93 or PPDE01000008_1_99 | -
(3R)-3-Hydroxytetradecanoyl-[acyl-carrier-protein]:NADP+ oxidoreductase | NADP + HMA ⇌ H+ + NADPH + 3-oxotetradecanoyl-acp | cytosol | 1.1.1.100 | PPDE01000008_1_96 | -
(3R)-3-Hydroxybutanoyl-[acyl-carrier-protein] hydro-lyase | (R)-3-Hydroxybutanoyl-[acyl-carrier protein] → H2O + But-2-enoyl-[acyl-carrier protein] | cytosol | 4.2.1.59 | - | -
Butyryl-[acyl-carrier protein]:malonyl-CoA C-acyltransferase(decarboxylating, oxoacyl- and enoyl-reducing) | H+ + NADH + But-2-enoyl-[acyl-carrier protein] → NAD + Butyryl-ACP | cytosol | 1.3.1.9 | PPDE01000008_1_87 or PPDE01000008_1_94 | -
butyryl-[acyl-carrier protein]:malonyl-[acyl-carrier-protein] C-acyltransferase (decarboxylating) | H+ + Butyryl-ACP + Malonyl-acyl-carrierprotein- → CO2 + 3-Oxohexanoyl-[acp] + ACP | cytosol | 2.3.1.179, 2.3.1.41 | PPDE01000008_1_93 or PPDE01000008_1_99 | -
(3R)-3-Hydroxyhexanoyl-[acyl-carrier-protein]:NADP+ oxidoreductase | NADP + D-3-Hydroxyhexanoyl-[acp] ⇌ H+ + NADPH + 3-Oxohexanoyl-[acp] | cytosol | 1.1.1.100 | PPDE01000008_1_96 | -
3-hydroxyacyl-[acyl-carrier-protein] dehydratase (n-C4:0) | (R)-3-Hydroxyacyl-[acyl-carrier protein] ⇌ H2O + But-2-enoyl-[acyl-carrier protein] | cytosol | 4.2.1.59 | - | -
(3R)-3-Hydroxybutanoyl-[acyl-carrier-protein] hydro-lyase | D-3-Hydroxyhexanoyl-[acp] ⇌ H2O + (2E)-Hexenoyl-[acp] | cytosol | 4.2.1.59 | - | -
Hexanoyl-[acyl-carrier protein]:malonyl-CoA C-acyltransferase(decarboxylating, oxoacyl- and enoyl-reducing) | H+ + NADH + (2E)-Hexenoyl-[acp] → NAD + Hexanoyl-ACP | cytosol | 1.3.1.9 | PPDE01000008_1_87 or PPDE01000008_1_94 | -
hexanoyl-[acyl-carrier protein]:malonyl-[acyl-carrier-protein] C-acyltransferase (decarboxylating) | H+ + Hexanoyl-ACP + Malonyl-acyl-carrierprotein- → CO2 + 3-oxooctanoyl-acp + ACP | cytosol | 2.3.1.179, 2.3.1.41 | PPDE01000008_1_93 or PPDE01000008_1_99 | -
(3R)-3-Hydroxyoctanoyl-[acyl-carrier-protein]:NADP+ oxidoreductase | NADP + (R)-3-Hydroxyoctanoyl-[acyl-carrier protein] ⇌ H+ + NADPH + 3-oxooctanoyl-acp | cytosol | 1.1.1.100 | PPDE01000008_1_96 | -
(3R)-3-Hydroxypalmitoyl-[acyl-carrier-protein] hydro-lyase | R-3-hydroxypalmitoyl-acyl-carrierprotein- ⇌ H2O + (2E)-Hexadecenoyl-[acp] | cytosol | 4.2.1.59 | - | -
Hexadecanoyl-[acyl-carrier protein]:malonyl-CoA C-acyltransferase(decarboxylating, oxoacyl- and enoyl-reducing) | H+ + NADH + (2E)-Hexadecenoyl-[acp] → NAD + hexadecanoyl-acp | cytosol | 1.3.1.9 | PPDE01000008_1_87 or PPDE01000008_1_94 | -
trans hexadecenoyl-[acp] reductase | H+ + NADH + (2E)-Hexadecenoyl-[acp] → NAD + Palmitoyl-ACP | cytosol | 1.3.1.9 | PPDE01000008_1_87 or PPDE01000008_1_94 | -
3-oxoacyl-[acyl-carrier-protein] synthase (n-C18:0) | H+ + Malonyl-acyl-carrierprotein- + Palmitoyl-ACP → CO2 + ACP + 3-Oxooctadecanoyl-[acyl-carrier protein] | cytosol | 2.3.1.179, 2.3.1.41 | PPDE01000008_1_99 | -
3-oxoacyl-[acyl-carrier-protein] reductase (n-C18:0) | H+ + NADPH + 3-Oxooctadecanoyl-[acyl-carrier protein] ⇌ NADP + R-3-Hydroxyoctadecanoyl-acyl-carrierprotein- | cytosol | 1.1.1.100 | PPDE01000008_1_96 | -
3-hydroxyacyl-[acyl-carrier-protein] dehydratase (n-C18:0) | R-3-Hydroxyoctadecanoyl-acyl-carrierprotein- → H2O + trans-octadec-2-enoyl-[acyl-carrier protein] | cytosol | 4.2.1.59 | - | -
(3R)-3-Hydroxybutanoyl-[acyl-carrier-protein] hydro-lyase | (R)-3-Hydroxyoctanoyl-[acyl-carrier protein] → H2O + (2E)-Octenoyl-[acp] | cytosol | 4.2.1.59 | - | -
Octanoyl-[acyl-carrier protein]:malonyl-CoA C-acyltransferase(decarboxylating, oxoacyl- and enoyl-reducing) | H+ + NADH + (2E)-Octenoyl-[acp] → NAD + Octanoyl-ACP | cytosol | 1.3.1.9 | PPDE01000008_1_87 or PPDE01000008_1_94 | -
Octanoyl-[acyl-carrier protein]:malonyl-[acyl-carrier-protein] C-acyltransferase (decarboxylating) | H+ + Octanoyl-ACP + Malonyl-acyl-carrierprotein- → CO2 + 3-oxodecanoyl-acp + ACP | cytosol | 2.3.1.179, 2.3.1.41 | PPDE01000008_1_93 or PPDE01000008_1_99 | -
(3R)-3-Hydroxydecanoyl-[acyl-carrier-protein]:NADP+ oxidoreductase | H+ + NADPH + 3-oxodecanoyl-acp → NADP + (R)-3-Hydroxydecanoyl-[acyl-carrier protein] | cytosol | 1.1.1.100 | PPDE01000008_1_96 | -
(3R)-3-Hydroxybutanoyl-[acyl-carrier-protein] hydro-lyase | (R)-3-Hydroxydecanoyl-[acyl-carrier protein] ⇌ H2O + (2E)-Decenoyl-[acp] | cytosol | 4.2.1.59 | - | -
Decanoyl-[acyl-carrier protein]:malonyl-CoA C-acyltransferase(decarboxylating, oxoacyl- and enoyl-reducing) | H+ + NADH + (2E)-Decenoyl-[acp] → NAD + Decanoyl-ACP | cytosol | 1.3.1.9 | PPDE01000008_1_87 or PPDE01000008_1_94 | -
Decanoyl-[acyl-carrier protein]:malonyl-[acyl-carrier-protein] C-acyltransferase (decarboxylating) | H+ + Decanoyl-ACP + Malonyl-acyl-carrierprotein- → CO2 + 3-oxododecanoyl-acp + ACP | cytosol | 2.3.1.179, 2.3.1.41 | PPDE01000008_1_93 or PPDE01000008_1_99 | -
(3R)-3-Hydroxydodecanoyl-[acyl-carrier-protein]:NADP+ oxidoreductase | NADP + D-3-Hydroxydodecanoyl-[acp] ⇌ H+ + NADPH + 3-oxododecanoyl-acp | cytosol | 1.1.1.100 | PPDE01000008_1_96 | -
(3R)-3-Hydroxypalmitoyl-[acyl-carrier-protein] hydro-lyase | HMA ⇌ H2O + (2E)-Tetradecenoyl-[acp] | cytosol | 4.2.1.59 | - | -
Tetradecanoyl-[acyl-carrier protein]:malonyl-CoA C-acyltransferase(decarboxylating, oxoacyl- and enoyl-reducing) | H+ + NADH + (2E)-Tetradecenoyl-[acp] → NAD + Myristoyl-ACP | cytosol | 1.3.1.9 | PPDE01000008_1_87 or PPDE01000008_1_94 | -
Tetradecanoyl-[acyl-carrier protein]:malonyl-[acyl-carrier-protein] C-acyltransferase (decarboxylating) | H+ + Myristoyl-ACP + Malonyl-acyl-carrierprotein- → CO2 + 3-oxohexadecanoyl-acp + ACP | cytosol | 2.3.1.179, 2.3.1.41 | PPDE01000008_1_93 or PPDE01000008_1_99 | -
(3R)-3-Hydroxypalmitoyl-[acyl-carrier-protein]:NADP+ oxidoreductase | NADP + R-3-hydroxypalmitoyl-acyl-carrierprotein- ⇌ H+ + NADPH + 3-oxohexadecanoyl-acp | cytosol | 1.1.1.100 | PPDE01000008_1_96 | -
(3R)-3-Hydroxybutanoyl-[acyl-carrier protein]:NADP+ oxidoreductase | NADP + (R)-3-Hydroxybutanoyl-[acyl-carrier protein] ⇌ H+ + NADPH + Acetoacetyl-ACP | cytosol | 1.1.1.100 | PPDE01000008_1_96 | -
Acyl-[acyl-carrier-protein]:malonyl-[acyl-carrier-protein] C-acyltransferase (decarboxylating) | H+ + Malonyl-acyl-carrierprotein- + Acetyl-ACP → CO2 + Acetoacetyl-ACP + ACP | cytosol | 2.3.1.179, 2.3.1.41 | PPDE01000008_1_93 or PPDE01000008_1_99 | -
4-methyl-3-oxo-hexanoyl-ACP:NADP+ oxidoreductase | H+ + NADPH + 4-methyl-3-oxo-hexanoyl-ACP ⇌ NADP + 4-methyl-3-hydroxy-hexanoyl-ACP | cytosol | 1.1.1.100 | PPDE01000008_1_96 | -
6-methyl-3-oxo-octanoyl-ACP:NADP+ oxidoreductase | H+ + NADPH + 6-methyl-3-oxo-octanoyl-ACP ⇌ NADP + 6-methyl-3-hydroxy-octanoyl-ACP | cytosol | 1.1.1.100 | PPDE01000008_1_96 | -
8-methyl-3-oxo-decanoyl-ACP:NADP+ oxidoreductase | H+ + NADPH + 8-methyl-3-oxo-decanoyl-ACP ⇌ NADP + 8-methyl-3-hydroxy-decanoyl-ACP | cytosol | 1.1.1.100 | PPDE01000008_1_96 | -
10-methyl-3-oxo-dodecanoyl-ACP:NADP+ oxidoreductase | H+ + NADPH + 10-methyl-3-oxo-dodecanoyl-ACP ⇌ NADP + 10-methyl-3-hydroxy-dodecanoyl-ACP | cytosol | 1.1.1.100 | PPDE01000008_1_96 | -
12-methyl-3-oxo-tetra-decanoyl-ACP:NADP+ oxidoreductase | H+ + NADPH + 12-methyl-3-oxo-tetra-decanoyl-ACP ⇌ NADP + 12-methyl-3-hydroxy-tetra-decanoyl-ACP | cytosol | 1.1.1.100 | PPDE01000008_1_96 | -
14-methyl-3-oxo-hexa-decanoyl-ACP:NADP+ oxidoreductase | H+ + NADPH + 14-methyl-3-oxo-hexa-decanoyl-ACP ⇌ NADP + 14-methyl-3-hydroxy-hexa-decanoyl-ACP | cytosol | 1.1.1.100 | PPDE01000008_1_96 | -
5-methyl-3-oxo-hexanoyl-ACP:NADP+ oxidoreductase | H+ + NADPH + 5-methyl-3-oxo-hexanoyl-ACP ⇌ NADP + 5-methyl-3-hydroxy-hexanoyl-ACP | cytosol | 1.1.1.100 | PPDE01000008_1_96 | -
7-methyl-3-oxo-octanoyl-ACP:NADP+ oxidoreductase | H+ + NADPH + 7-methyl-3-oxo-octanoyl-ACP ⇌ NADP + 7-methyl-3-hydroxy-octanoyl-ACP | cytosol | 1.1.1.100 | PPDE01000008_1_96 | -
9-methyl-3-oxo-decanoyl-ACP:NADP+ oxidoreductase | H+ + NADPH + 9-methyl-3-oxo-decanoyl-ACP ⇌ NADP + 9-methyl-3-hydroxy-decanoyl-ACP | cytosol | 1.1.1.100 | PPDE01000008_1_96 | -
11-methyl-3-oxo-dodecanoyl-ACP:NADP+ oxidoreductase | H+ + NADPH + 11-methyl-3-oxo-dodecanoyl-ACP ⇌ NADP + 11-methyl-3-hydroxy-dodecanoyl-ACP | cytosol | 1.1.1.100 | PPDE01000008_1_96 | -
13-methyl-3-oxo-tetra-decanoyl-ACP:NADP+ oxidoreductase | H+ + NADPH + 13-methyl-3-oxo-tetra-decanoyl-ACP ⇌ NADP + 13-methyl-3-hydroxy-tetra-decanoyl-ACP | cytosol | 1.1.1.100 | PPDE01000008_1_96 | -
15-methyl-3-oxo-hexa-decanoyl-ACP:NADP+ oxidoreductase | H+ + NADPH + 15-methyl-3-oxo-hexa-decanoyl-ACP ⇌ NADP + 15-methyl-3-hydroxy-hexa-decanoyl-ACP | cytosol | 1.1.1.100 | PPDE01000008_1_96 | -
4-methyl-3-oxo-pentanoyl-ACP:NADP+ oxidoreductase | H+ + NADPH + 4-methyl-3-oxo-pentanoyl-ACP ⇌ NADP + 4-methyl-3-hydroxy-pentanoyl-ACP | cytosol | 1.1.1.100 | PPDE01000008_1_96 | -
6-methyl-3-oxo-heptanoyl-ACP:NADP+ oxidoreductase | H+ + NADPH + 6-methyl-3-oxo-heptanoyl-ACP ⇌ NADP + 6-methyl-3-hydroxy-heptanoyl-ACP | cytosol | 1.1.1.100 | PPDE01000008_1_96 | -
8-methyl-3-oxo-nonanoyl-ACP:NADP+ oxidoreductase | H+ + NADPH + 8-methyl-3-oxo-nonanoyl-ACP ⇌ NADP + 8-methyl-3-hydroxy-nonanoyl-ACP | cytosol | 1.1.1.100 | PPDE01000008_1_96 | -
10-methyl-3-oxo-undecanoyl-ACP:NADP+ oxidoreductase | H+ + NADPH + 10-methyl-3-oxo-undecanoyl-ACP ⇌ NADP + 10-methyl-3-hydroxy-undecanoyl-ACP | cytosol | 1.1.1.100 | PPDE01000008_1_96 | -
12-methyl-3-oxo-tridecanoyl-ACP:NADP+ oxidoreductase | H+ + NADPH + 12-methyl-3-oxo-tridecanoyl-ACP ⇌ NADP + 12-methyl-3-hydroxy-tridecanoyl-ACP | cytosol | 1.1.1.100 | PPDE01000008_1_96 | -
14-methyl-3-oxo-pentadecanoyl-ACP:NADP+ oxidoreductase | H+ + NADPH + 14-methyl-3-oxo-pentadecanoyl-ACP ⇌ NADP + 14-methyl-3-hydroxy-pentadecanoyl-ACP | cytosol | 1.1.1.100 | PPDE01000008_1_96 | -
3-Hydroxyoctodecanoyl-ACP:NADP+ oxidoreductase | H+ + NADPH + 3-Oxooctodecanoyl-ACP ⇌ NADP + 3-Hydroxyoctodecanoyl-ACP | cytosol | 1.1.1.100 | PPDE01000008_1_96 | -
acyl-[acyl-carrier-protein]:NAD+ oxidoreductase | H+ + NADH + trans-2,3-Dehydroacyl-[acyl-carrier protein] → NAD + Acyl-[acyl-carrier protein] | cytosol | 1.3.1.9 | PPDE01000008_1_87 or PPDE01000008_1_94 | -
(3R)-3-Hydroxypalmitoyl-[acyl-carrier protein] hydro-lyase | R-3-hydroxypalmitoyl-acyl-carrierprotein- ⇌ H2O + 2-Hexadecenoyl-[acyl-carrier protein] | cytosol | 4.2.1.59 | - | -
rxn07579 | H+ + NADH + (2E)-Octadecenoyl-[acp] → NAD + Stearoyl-[acyl-carrier protein] | cytosol | 1.3.1.9 | PPDE01000008_1_87 or PPDE01000008_1_94 | -
3-oxoacyl-[acyl-carrier-protein] synthase (n-C12:1) | H+ + Malonyl-acyl-carrierprotein- + cis-dec-3-enoyl-[acyl-carrier protein] → CO2 + ACP + 3-oxo-cis-dodec-5-enoyl-[acyl-carrier protein] | cytosol | 2.3.1.179, 2.3.1.41 | PPDE01000008_1_99 | -
3-oxoacyl-[acyl-carrier-protein] reductase (n-C12:1) | H+ + NADPH + 3-oxo-cis-dodec-5-enoyl-[acyl-carrier protein] ⇌ NADP + (R)-3-hydroxy-cis-dodec-5-enoyl-[acyl-carrier protein] | cytosol | 1.1.1.100 | PPDE01000008_1_96 | -
3-hydroxyacyl-[acyl-carrier-protein] dehydratase (n-C12:1) | (R)-3-hydroxy-cis-dodec-5-enoyl-[acyl-carrier protein] → H2O + trans-3-cis-5-dodecenoyl-[acyl-carrier protein] | cytosol | 4.2.1.59 | - | -
enoyl-[acyl-carrier-protein] reductase (NADH) (n-C12:1) | H+ + NADH + trans-3-cis-5-dodecenoyl-[acyl-carrier protein] ⇌ NAD + cis-dodec-5-enoyl-[acyl-carrier protein] | cytosol | 1.3.1.9 | PPDE01000008_1_87 or PPDE01000008_1_94 | -
3-oxoacyl-[acyl-carrier-protein] synthase (n-C14:1) | H+ + Malonyl-acyl-carrierprotein- + cis-dodec-5-enoyl-[acyl-carrier protein] → CO2 + ACP + 3-oxo-cis-myristol-7-eoyl-[acyl-carrier protein] | cytosol | 2.3.1.179, 2.3.1.41 | PPDE01000008_1_99 | -
3-oxoacyl-[acyl-carrier-protein] reductase (n-C14:1) | H+ + NADPH + 3-oxo-cis-myristol-7-eoyl-[acyl-carrier protein] ⇌ NADP + (R)-3-hydroxy-cis-myristol-7-eoyl-[acyl-carrier protein] | cytosol | 1.1.1.100 | PPDE01000008_1_96 | -
3-hydroxyacyl-[acyl-carrier-protein] dehydratase (n-C14:1) | (R)-3-hydroxy-cis-myristol-7-eoyl-[acyl-carrier protein] → H2O + trans-3-cis-7-myristoleoyl-[acyl-carrier protein] | cytosol | 4.2.1.59 | - | -
enoyl-[acyl-carrier-protein] reductase (NADH) (n-C14:1) | H+ + NADH + trans-3-cis-7-myristoleoyl-[acyl-carrier protein] ⇌ NAD + Tetradecenoyl-ACP | cytosol | 1.3.1.9 | PPDE01000008_1_87 or PPDE01000008_1_94 | -
3-oxoacyl-[acyl-carrier-protein] synthase (n-C16:1) | H+ + Malonyl-acyl-carrierprotein- + Tetradecenoyl-ACP → CO2 + ACP + 3-oxo-cis-palm-9-eoyl-[acyl-carrier protein] | cytosol | 2.3.1.179, 2.3.1.41 | PPDE01000008_1_99 | -
3-oxoacyl-[acyl-carrier-protein] reductase (n-C16:1) | H+ + NADPH + 3-oxo-cis-palm-9-eoyl-[acyl-carrier protein] ⇌ NADP + (R)-3-hydroxy-cis-palm-9-eoyl-[acyl-carrier protein] | cytosol | 1.1.1.100 | PPDE01000008_1_96 | -
3-hydroxyacyl-[acyl-carrier-protein] dehydratase (n-C16:1) | (R)-3-hydroxy-cis-palm-9-eoyl-[acyl-carrier protein] → H2O + trans-3-cis-9-palmitoleoyl-[acyl-carrier protein] | cytosol | 4.2.1.59 | - | -
enoyl-[acyl-carrier-protein] reductase (NADH) (n-C16:1) | H+ + NADH + trans-3-cis-9-palmitoleoyl-[acyl-carrier protein] ⇌ NAD + Hexadecenoyl-ACP | cytosol | 1.3.1.9 | PPDE01000008_1_87 or PPDE01000008_1_94 | -
3-oxoacyl-[acyl-carrier-protein] synthase (n-C18:1) | H+ + Malonyl-acyl-carrierprotein- + Hexadecenoyl-ACP → CO2 + ACP + 3-oxo-cis-vacc-11-enoyl-[acyl-carrier protein] | cytosol | 2.3.1.179, 2.3.1.41 | PPDE01000008_1_99 | -
3-oxoacyl-[acyl-carrier-protein] reductase (n-C18:1) | H+ + NADPH + 3-oxo-cis-vacc-11-enoyl-[acyl-carrier protein] ⇌ NADP + (R)-3-hydroxy-cis-vacc-11-enoyl-[acyl-carrier protein] | cytosol | 1.1.1.100 | PPDE01000008_1_96 | -
3-hydroxyacyl-[acyl-carrier-protein] dehydratase (n-C18:1) | (R)-3-hydroxy-cis-vacc-11-enoyl-[acyl-carrier protein] → H2O + trans-3-cis-11-vacceoyl-[acyl-carrier protein] | cytosol | 4.2.1.59 | - | -
enoyl-[acyl-carrier-protein] reductase (NADH) (n-C18:1) | H+ + NADH + trans-3-cis-11-vacceoyl-[acyl-carrier protein] ⇌ NAD + Octadecenoyl-ACP | cytosol | 1.3.1.9 | PPDE01000008_1_87 or PPDE01000008_1_94 | -
b-ketoacyl synthetase (Iso-C14:0) | 12 H+ + 8 NADPH + 4 Malonyl-acyl-carrierprotein- + Iso-C6:0 ACP → 4 H2O + 4 CO2 + 8 NADP + 4 ACP + Iso-C14:0 ACP | cytosol | 2.3.1.179, 2.3.1.41 | PPDE01000008_1_99 | -
b-ketoacyl synthetase (Iso-C15:0) | 12 H+ + 8 NADPH + 4 Malonyl-acyl-carrierprotein- + Iso-C7:0 ACP → 4 H2O + 4 CO2 + 8 NADP + 4 ACP + iso-C15:0 ACP | cytosol | 2.3.1.179, 2.3.1.41 | PPDE01000008_1_99 | -
b-ketoacyl synthetase (C15:0) | 15 H+ + 10 NADPH + 5 Malonyl-acyl-carrierprotein- + Fatty Acid (n-C5:0 ACP) → 5 H2O + 5 CO2 + 10 NADP + 5 ACP + pentadecanoyl-ACP (n-C15:0ACP) | cytosol | 2.3.1.179, 2.3.1.41 | PPDE01000008_1_99 | -
b-ketoacyl synthetase (Iso-C16:0) | 15 H+ + 10 NADPH + 5 Malonyl-acyl-carrierprotein- + Iso-C6:0 ACP → 5 H2O + 5 CO2 + 10 NADP + 5 ACP + Iso-C16:0 ACP | cytosol | 2.3.1.179, 2.3.1.41 | PPDE01000008_1_99 | -
b-ketoacyl synthetase (C17:0) | 18 H+ + 12 NADPH + 6 Malonyl-acyl-carrierprotein- + Fatty Acid (n-C5:0 ACP) → 6 H2O + 6 CO2 + 12 NADP + 6 ACP + heptadecanoyl-ACP (n-C17:0ACP) | cytosol | 2.3.1.179, 2.3.1.41 | PPDE01000008_1_99 | -

Subsystem: gondoate biosynthesis (anaerobic)